One subsystem of Path2Models BMID000000142428, a genome-scale metabolic model of Acinetobacter baumannii (strain TCDC-AB0715): 31 reactions and 36 genes.
The model assigns no subsystems; reactions are grouped by the KEGG pathway of their KEGG reaction, so a group may be only a fragment of its pathway. Arrows are two-way because the pipeline did not curate directions.

- D-fructofuranose 1,6-bisphosphate(4-) ⇌ D-glyceraldehyde 3-phosphate + glycerone phosphate in the intracellular. D-fructose-1,6-bisphosphate D-glyceraldehyde-3-phosphate-lyase (glycerone-phosphate-forming) (EC 4.1.2.13), encoded by ABTW07_1809. KEGG R01068, R01070.
- H(+) + NADH(2-) + 3-phosphonato-D-glyceroyl phosphate(4-) ⇌ D-glyceraldehyde 3-phosphate + NAD(+) + phosphate in the intracellular. D-glyceraldehyde-3-phosphate:NAD+ oxidoreductase (phosphorylating) (EC 1.2.1.12, 1.2.1.13, 1.2.1.59), encoded by ABTW07_1342 or ABTW07_2953. KEGG R01061.
- glycerone phosphate ⇌ D-glyceraldehyde 3-phosphate in the intracellular. D-glyceraldehyde-3-phosphate aldose-ketose-isomerase (EC 5.3.1.1), encoded by ABTW07_0376. KEGG R01015.
- H(+) + 3-phosphonato-D-glyceroyl phosphate(4-) + NADPH ⇌ NADP(+) + D-glyceraldehyde 3-phosphate + phosphate in the intracellular. D-glyceraldehyde-3-phosphate:NADP+ oxidoreductase (phosphorylating) (EC 1.2.1.13, 1.2.1.59), encoded by ABTW07_1342 or ABTW07_2953. KEGG R01063.
- H(+) + NADPH + acetaldehyde ⇌ ethanol + NADP(+) in the intracellular. Ethanol:NADP+ oxidoreductase (EC 1.1.1.1, 1.1.1.184, 1.1.1.191, 1.1.1.2, 1.1.1.21, 1.1.1.215, 1.1.1.263, 1.1.1.265, 1.1.1.283, 1.1.1.71, 1.1.1.72, 1.1.1.79, 1.1.1.91), encoded by ABTW07_2021 or ABTW07_2492 or ABTW07_3194. KEGG R00746.
- H(+) + NADH(2-) + acetaldehyde ⇌ ethanol + NAD(+) in the intracellular. ethanol:NAD+ oxidoreductase (EC 1.1.1.1, 1.1.1.6, 1.1.1.71, 1.1.1.78), encoded by ABTW07_2021 or ABTW07_2492 or ABTW07_3194. KEGG R00754.
- 2 H(+) + 2 ferrocytochrome c + acetaldehyde ⇌ 2 ferricytochrome c + ethanol in the intracellular. ethanol:cytochrome c oxidoreductase (EC 1.1.2.8), encoded by ABTW07_2021 or ABTW07_2492 or ABTW07_3194. KEGG R05198.
- 2 H(+) + 2 a reduced cytochrome cL + acetaldehyde ⇌ ethanol + 2 Cytochrome cL in the intracellular. ethanol:cytochrome c oxidoreductase (EC 1.1.2.7), encoded by ABTW07_2021 or ABTW07_2492 or ABTW07_3194. KEGG R09127.
- H(+) + NADH(2-) + Enzyme N6-(lipoyl)lysine ⇌ dihydrolipoylprotein + NAD(+) in the intracellular. enzyme N6-(dihydrolipoyl)lysine:NAD+ oxidoreductase (EC 1.8.1.4), encoded by ABTW07_1951 or ABTW07_3176 or ABTW07_3400 or ABTW07_3177 or ABTW07_3178 or ABTW07_1948 or ABTW07_1949 or ABTW07_1950 or ABTW07_3732 or ABTW07_3733. KEGG R07618.
- dihydrolipoylprotein + acetyl-CoA(4-) ⇌ CoA + [Dihydrolipoyllysine-residue acetyltransferase] S-acetyldihydrolipoyllysine in the intracellular. acetyl-CoA:enzyme N6-(dihydrolipoyl)lysine S-acetyltransferase (EC 2.3.1.12), encoded by ABTW07_1950 or ABTW07_3732 or ABTW07_1948 or ABTW07_1949 or ABTW07_1951 or ABTW07_3176 or ABTW07_3400 or ABTW07_3733. KEGG R02569.
- H(+) + [Dihydrolipoyllysine-residue acetyltransferase] S-acetyldihydrolipoyllysine + Thiamine diphosphate ⇌ 2-Hydroxyethyl-ThPP + Enzyme N6-(lipoyl)lysine in the intracellular. R03270 (EC 1.2.4.1), encoded by ABTW07_1948 or ABTW07_1949 or ABTW07_3733 or ABTW07_1950 or ABTW07_1951 or ABTW07_3176 or ABTW07_3400 or ABTW07_3732. KEGG R03270.
- H(+) + H(+) + pyruvate + Thiamine diphosphate ⇌ CO(2) + 2-Hydroxyethyl-ThPP in the intracellular. pyruvate:thiamin diphosphate acetaldehydetransferase (decarboxylating) (EC 1.2.4.1, 2.2.1.6, 4.1.1.1), encoded by ABTW07_1948 or ABTW07_1949 or ABTW07_3733 or ABTW07_0580 or ABTW07_0581 or ABTW07_1048 or ABTW07_1950 or ABTW07_1951 or ABTW07_3176 or ABTW07_3400 or ABTW07_3732. KEGG R00014.
- H(+) + oxaloacetate + GTP ⇌ CO(2) + GDP(2-) + phosphoenolpyruvate in the intracellular. GTP:oxaloacetate carboxy-lyase (adding GTP;phosphoenolpyruvate-forming) (EC 4.1.1.32), encoded by ABTW07_3133 or ABTW07_3854. KEGG R00431.
- H(+) + CO(2) + phosphoenolpyruvate + IDP ⇌ ITP(3-) + oxaloacetate in the intracellular. ITP:oxaloacetate carboxy-lyase (adding ITP; phosphoenolpyruvate-forming) (EC 4.1.1.32, 4.1.1.49), encoded by ABTW07_3133 or ABTW07_3854. KEGG R00726.
- CO(2) + ADP + phosphoenolpyruvate ⇌ ATP + oxaloacetate in the intracellular. ATP:oxaloacetate carboxy-lyase (transphosphorylating;phosphoenolpyruvate-forming) (EC 4.1.1.49), encoded by ABTW07_3133 or ABTW07_3854. KEGG R00341.
- H(+) + CO(2) + reduced ferredoxin + acetyl-CoA(4-) ⇌ CoA + oxidized ferredoxin + pyruvate in the intracellular. pyruvate:ferredoxin 2-oxidoreductase (CoA-acetylating) (EC 1.2.7.-, 1.2.7.1), encoded by ABTW07_1948 or ABTW07_1949 or ABTW07_1950 or ABTW07_1951 or ABTW07_3176 or ABTW07_3400 or ABTW07_3732 or ABTW07_3733. KEGG R01196.
- pyruvate + ATP ⇌ H(+) + ADP + phosphoenolpyruvate in the intracellular. ATP:pyruvate 2-O-phosphotransferase (EC 2.7.1.40), encoded by ABTW07_0537 or ABTW07_2558. KEGG R00200.
- H2O + phosphoenolpyruvate ⇌ 2-phospho-D-glycerate in the intracellular. 2-phospho-D-glycerate hydro-lyase (phosphoenolpyruvate-forming) (EC 4.2.1.11), encoded by ABTW07_2219. KEGG R00658.
- 3-phospho-D-glycerate ⇌ 2-phospho-D-glycerate in the intracellular. 2-Phospho-D-glycerate 2,3-phosphomutase (EC 5.4.2.1, 5.4.2.4), encoded by ABTW07_0285 or ABTW07_2157. KEGG R01518.
- H(+) + NADH(2-) + pyruvate ⇌ (S)-lactate + NAD(+) in the intracellular. (S)-Lactate:NAD+ oxidoreductase (EC 1.1.1.27), encoded by ABTW07_0103. KEGG R00703.
- H2O + D-fructofuranose 1,6-bisphosphate(4-) ⇌ beta-D-fructofuranose 6-phosphate(2-) + phosphate in the intracellular. D-Fructose-1,6-bisphosphate 1-phosphohydrolase (EC 3.1.3.11), encoded by ABTW07_3011. KEGG R00762, R04780.
- beta-D-fructofuranose 6-phosphate(2-) ⇌ alpha-D-glucose 6-phosphate(2-) in the intracellular. alpha-D-Glucose 6-phosphate ketol-isomerase (EC 5.3.1.9), encoded by ABTW07_0098. KEGG R02740.
- alpha-D-glucose 6-phosphate(2-) ⇌ alpha-D-glucose 1-phosphate(2-) in the intracellular. alpha-D-Glucose 1-phosphate 1,6-phosphomutase (EC 5.4.2.10, 5.4.2.2, 5.4.2.5, 5.4.2.6, 5.4.2.8), encoded by ABTW07_0867. KEGG R00959.
- alpha-D-glucose 6-phosphate(2-) ⇌ beta-D-glucose 6-phosphate(2-) in the intracellular. alpha-D-Glucose 6-phosphate ketol-isomerase (EC 5.1.3.15, 5.3.1.9), encoded by ABTW07_0098. KEGG R02739.
- beta-D-fructofuranose 6-phosphate(2-) ⇌ beta-D-glucose 6-phosphate(2-) in the intracellular. D-glucose-6-phosphate aldose-ketose-isomerase (EC 5.3.1.9), encoded by ABTW07_0098. KEGG R00771, R03321.
- H(+) + D-fructofuranose 1,6-bisphosphate(4-) + ADP ⇌ ATP + beta-D-fructofuranose 6-phosphate(2-) in the intracellular. ATP:D-fructose-6-phosphate 1-phosphotransferase (EC 2.7.1.11), encoded by ABTW07_3011. KEGG R00756, R04779.
- H(+) + AMP + D-fructofuranose 1,6-bisphosphate(4-) ⇌ ADP + beta-D-fructofuranose 6-phosphate(2-) in the intracellular. ADP:D-fructose-6-phosphate 1-phosphotransferase (EC 2.7.1.146), encoded by ABTW07_3011. KEGG R05805, R09084.
- beta-D-glucose ⇌ alpha-D-glucose in the intracellular. D-glucose 1-epimerase (EC 5.1.3.3), encoded by ABTW07_1055. KEGG R01602.
- 3-phosphonato-D-glyceroyl phosphate(4-) + ADP ⇌ 3-phospho-D-glycerate + ATP in the intracellular. ATP:3-phospho-D-glycerate 1-phosphotransferase (EC 2.7.2.3), encoded by ABTW07_1807. KEGG R01512.
- diphosphate(3-) + AMP + acetyl-CoA(4-) ⇌ CoA + acetate + ATP in the intracellular. Acetate:CoA ligase (AMP-forming) (EC 6.2.1.1), encoded by ABTW07_0131 or ABTW07_2539 or ABTW07_3714. KEGG R00235.
- CoA + acetate + ATP ⇌ acetyl-CoA(4-) + ADP + phosphate in the intracellular. Acetate:CoA ligase (ADP-forming) (EC 6.2.1.13), encoded by ABTW07_0131 or ABTW07_2539 or ABTW07_3714. KEGG R00229.

Subsystem: Glycolysis / Gluconeogenesis